Pathway: Microbial metabolism in diverse environments - Mycobacterium tuberculosis KZN 4207 (part 2 of 2)
KEGG pathway mtk01120
Organism: Mycobacterium tuberculosis KZN 4207 (Prokaryotes > Bacteria > Actinomycetota > Mycobacterium)
The steps and any description are KEGG's general ones. This genome's genes are matched to them by orthology.

[Further reactions]
- 2-Phospho-D-glycerate <=> 3-Phospho-D-glycerate (R01518, EC 5.4.2.11). Catalysed by 2,3-bisphosphoglycerate-dependent phosphoglycerate mutase: TBSG_00497.
- alpha-D-Glucose 6-phosphate <=> beta-D-Fructose 6-phosphate (R02740, EC 5.3.1.9). Catalysed by glucose-6-phosphate isomerase: TBSG_03064.
- S-(Hydroxymethyl)glutathione <=> S-Formylglutathione. S-(Hydroxymethyl)glutathione + NAD+ <=> S-Formylglutathione + NADH + H+ (R06983, EC 1.1.1.284). Catalysed by S-(hydroxymethyl)glutathione dehydrogenase / alcohol dehydrogenase: TBSG_00780.
- L-Aspartate 4-semialdehyde <=> (2S,4S)-4-Hydroxy-2,3,4,5-tetrahydrodipicolinate. L-Aspartate 4-semialdehyde + Pyruvate <=> (2S,4S)-4-Hydroxy-2,3,4,5-tetrahydrodipicolinate + H2O (R10147, EC 4.3.3.7). Catalysed by 4-hydroxy-tetrahydrodipicolinate synthase: TBSG_01232.
- 3-Hydroxypimeloyl-CoA <=> 3-Oxopimeloyl-CoA. 3-Hydroxypimeloyl-CoA + NAD+ <=> 3-Oxopimeloyl-CoA + NADH + H+ (R05305, EC 1.1.1.35). Catalysed by 3-hydroxyacyl-CoA dehydrogenase / enoyl-CoA hydratase / 3-hydroxybutyryl-CoA epimerase: TBSG_03150.
- 3-Oxopimeloyl-CoA <=> Glutaryl-CoA. 3-Oxopimeloyl-CoA + CoA <=> Glutaryl-CoA + Acetyl-CoA (R05586, EC 2.3.1.16). Catalysed by acetyl-CoA acyltransferase: TBSG_03612, TBSG_03622, TBSG_01193.
- Urea <=> HCO3- + Ammonia. Urea + 2 H2O <=> HCO3- + 2 Ammonia (R13420, EC 3.5.1.5). Catalysed by urease subunit alpha: TBSG_02155; urease subunit beta: TBSG_02156; urease subunit gamma: TBSG_02157.
- Ammonia <=> L-Glutamine. ATP + L-Glutamate + Ammonia <=> ADP + Orthophosphate + L-Glutamine (R00253, EC 6.3.1.2). Catalysed by glutamine synthetase: TBSG_01119, TBSG_01769, TBSG_01771, TBSG_02127.
- Acrylic acid <=> Acrylamide. Acrylic acid + Ammonia <=> Acrylamide + H2O (R05551, EC 3.5.1.4). Catalysed by amidase: TBSG_01092, TBSG_01621, TBSG_02732, TBSG_03240, TBSG_03449.
- 3'-Phosphoadenylyl sulfate <=> Adenylyl sulfate. 3'-Phosphoadenylyl sulfate + H2O <=> Adenylyl sulfate + Orthophosphate (R00508, EC 3.1.3.7). Catalysed by 3'(2'), 5'-bisphosphate nucleotidase: TBSG_01862; bifunctional oligoribonuclease and PAP phosphatase NrnA: TBSG_01144.
- O-Succinyl-L-homoserine + Hydrogen sulfide <=> L-Homocysteine + Succinate (R01288, EC 2.5.1.48, 2.5.1.-). Catalysed by cystathionine gamma-synthase: TBSG_02924; O-succinylhomoserine sulfhydrylase: TBSG_00394.
- Hydrogen sulfide <=> Polysulfide. n Hydrogen sulfide + n Quinone <=> Polysulfide + n Hydroquinone (R10152, EC 1.8.5.4). Catalysed by sulfide:quinone oxidoreductase: TBSG_00338.
- Methanethiol <=> Dimethyl sulfide. S-Adenosyl-L-methionine + Methanethiol <=> S-Adenosyl-L-homocysteine + Dimethyl sulfide (R11546, EC 2.1.1.334). Catalysed by methanethiol S-methyltransferase: TBSG_03309.
- Thiosulfate <=> Sulfite. Thiosulfate + Cyanide ion <=> Sulfite + Thiocyanate (R01931, EC 2.8.1.1). Catalysed by thiosulfate/3-mercaptopyruvate sulfurtransferase: TBSG_00835, TBSG_01702, TBSG_03181, TBSG_03354.
- D-Glucose 1-phosphate <=> UDP-glucose. UTP + D-Glucose 1-phosphate <=> Diphosphate + UDP-glucose (R00289, EC 2.7.7.9). Catalysed by UTP--glucose-1-phosphate uridylyltransferase: TBSG_03015.
- UDP-glucose <=> UDP-glucuronate. UDP-glucose + H2O + 2 NAD+ <=> UDP-glucuronate + 2 NADH + 2 H+ (R00286, EC 1.1.1.22). Catalysed by UDPglucose 6-dehydrogenase: TBSG_00329.
- O-Phospho-L-serine <=> L-Serine. O-Phospho-L-serine + H2O <=> L-Serine + Orthophosphate (R00582, EC 3.1.3.3). Catalysed by phosphoserine phosphatase: TBSG_00932.
- Ethanol <=> Acetaldehyde. Ethanol + NADP+ <=> Acetaldehyde + NADPH + H+ (R00746, EC 1.1.1.2). Catalysed by alcohol dehydrogenase (NADP+): TBSG_00928.
- Ethanol <=> Acetaldehyde. Ethanol + NAD+ <=> Acetaldehyde + NADH + H+ (R00754, EC 1.1.1.1). Catalysed by alcohol dehydrogenase: TBSG_02459; S-(hydroxymethyl)glutathione dehydrogenase / alcohol dehydrogenase: TBSG_00780; alcohol dehydrogenase, propanol-preferring: TBSG_02143.
- D-Fructose 1-phosphate <=> Glycerone phosphate. D-Fructose 1-phosphate <=> Glycerone phosphate + D-Glyceraldehyde (R02568, EC 4.1.2.13). Catalysed by fructose-bisphosphate aldolase, class II: TBSG_00370.
- beta-D-Glucose <=> beta-D-Glucose 6-phosphate. ATP + beta-D-Glucose <=> ADP + beta-D-Glucose 6-phosphate (R01600, EC 2.7.1.2). Catalysed by glucokinase: TBSG_00665.
- beta-D-Glucose <=> beta-D-Glucose 6-phosphate. Polyphosphate + beta-D-Glucose <=> Polyphosphate + beta-D-Glucose 6-phosphate (R02187, EC 2.7.1.63). Catalysed by polyphosphate glucokinase: TBSG_01282.
- alpha-D-Glucose <=> alpha-D-Glucose 6-phosphate. ATP + alpha-D-Glucose <=> ADP + alpha-D-Glucose 6-phosphate (R01786, EC 2.7.1.2). Catalysed by glucokinase: TBSG_00665.
- alpha-D-Glucose <=> alpha-D-Glucose 6-phosphate. Polyphosphate + alpha-D-Glucose <=> Polyphosphate + alpha-D-Glucose 6-phosphate (R02189, EC 2.7.1.63). Catalysed by polyphosphate glucokinase: TBSG_01282.
- D-Glucose 1-phosphate <=> alpha-D-Glucose 6-phosphate (R00959, EC 5.4.2.2). Catalysed by phosphoglucomutase: TBSG_00905.
- Butanal <=> Butanoyl-CoA. Butanal + CoA + NAD+ <=> Butanoyl-CoA + NADH + H+ (R01172, EC 1.2.1.10). Catalysed by acetaldehyde dehydrogenase: TBSG_03601.
- Benzoyl phosphate <=> Benzoate. Benzoyl phosphate + H2O <=> Benzoate + Orthophosphate (R01421, EC 3.6.1.7). Catalysed by acylphosphatase: TBSG_01057.
- Cholesterol <=> Cholest-4-en-3-one. Cholesterol + Oxygen <=> Cholest-4-en-3-one + Hydrogen peroxide (R01459, EC 1.1.3.6). Catalysed by cholesterol oxidase: TBSG_03482.
- Cholest-4-en-3-one <=> Delta4-Dafachronic acid. Cholest-4-en-3-one + 6 Reduced ferredoxin + 6 H+ + 3 Oxygen <=> Delta4-Dafachronic acid + 6 Oxidized ferredoxin + 4 H2O (R11357, EC 1.14.15.29). Catalysed by cholest-4-en-3-one 26-monooxygenase: TBSG_03611.
- Delta4-Dafachronic acid <=> (25S)-3-Oxocholest-4-en-26-oyl-CoA. ATP + Delta4-Dafachronic acid + CoA <=> AMP + Diphosphate + (25S)-3-Oxocholest-4-en-26-oyl-CoA (R10770, EC 6.2.1.42). Catalysed by 3-oxocholest-4-en-26-oate---CoA ligase: TBSG_03581.
- (25S)-3-Oxocholest-4-en-26-oyl-CoA <=> 3-Oxocholest-4,24-dien-26-oyl-CoA. (25S)-3-Oxocholest-4-en-26-oyl-CoA + Acceptor <=> 3-Oxocholest-4,24-dien-26-oyl-CoA + Reduced acceptor (R13463, EC 1.3.99.-). Catalysed by 3-oxocholest-4-en-26-oyl-CoA dehydrogenase alpha subunit: TBSG_03571; 3-oxocholest-4-en-26-oyl-CoA dehydrogenase beta subunit: TBSG_03572.
- Cholest-4-en-3-one <=> (25R)-3-Oxocholest-4-en-26-oate. Cholest-4-en-3-one + 6 Reduced [2Fe-2S] ferredoxin + 3 Oxygen <=> (25R)-3-Oxocholest-4-en-26-oate + 6 Oxidized [2Fe-2S] ferredoxin + 4 H2O (R11361, EC 1.14.15.28). Catalysed by cholest-4-en-3-one 26-monooxygenase: TBSG_03584.
- (25R)-3-Oxocholest-4-en-26-oate <=> (25R)-3-Oxocholest-4-en-26-oyl-CoA. (25R)-3-Oxocholest-4-en-26-oate + ATP + CoA <=> (25R)-3-Oxocholest-4-en-26-oyl-CoA + AMP + Diphosphate (R13461, EC 6.2.1.42). Catalysed by 3-oxocholest-4-en-26-oate---CoA ligase: TBSG_03581.
- Pyridoxamine <=> Pyridoxal. Pyridoxamine + H2O + Oxygen <=> Pyridoxal + Ammonia + Hydrogen peroxide (R01710, EC 1.4.3.5). Catalysed by pyridoxamine 5'-phosphate oxidase: TBSG_01374.
- Pyridoxine <=> Pyridoxal. Pyridoxine + Oxygen <=> Pyridoxal + Hydrogen peroxide (R01711, EC 1.4.3.5). Catalysed by pyridoxamine 5'-phosphate oxidase: TBSG_01374.
- L-Homoserine <=> O-Phospho-L-homoserine. ATP + L-Homoserine <=> ADP + O-Phospho-L-homoserine (R01771, EC 2.7.1.39). Catalysed by homoserine kinase: TBSG_02698.
- O-Phospho-L-homoserine <=> L-Threonine. O-Phospho-L-homoserine + H2O <=> L-Threonine + Orthophosphate (R01466, EC 4.2.3.1). Catalysed by threonine synthase: TBSG_02699.
- L-Homoserine <=> L-Aspartate 4-semialdehyde. L-Homoserine + NAD+ <=> L-Aspartate 4-semialdehyde + NADH + H+ (R01773, EC 1.1.1.3). Catalysed by homoserine dehydrogenase: TBSG_02700.
- L-Homoserine <=> L-Aspartate 4-semialdehyde. L-Homoserine + NADP+ <=> L-Aspartate 4-semialdehyde + NADPH + H+ (R01775, EC 1.1.1.3). Catalysed by homoserine dehydrogenase: TBSG_02700.
- L-Homoserine <=> O-Succinyl-L-homoserine. Succinyl-CoA + L-Homoserine <=> CoA + O-Succinyl-L-homoserine (R01777, EC 2.3.1.46). Catalysed by homoserine O-acetyltransferase/O-succinyltransferase: TBSG_03413.
- Androstenedione <=> Androsta-1,4-diene-3,17-dione. Androstenedione + Acceptor <=> Androsta-1,4-diene-3,17-dione + Reduced acceptor (R09884, EC 1.3.99.4). Catalysed by 3-oxosteroid 1-dehydrogenase: TBSG_03603.
- Androsta-1,4-diene-3,17-dione <=> 9alpha-Hydroxyandrosta-1,4-diene-3,17-dione. Androsta-1,4-diene-3,17-dione + 2 Reduced ferredoxin + 2 H+ + Oxygen <=> 9alpha-Hydroxyandrosta-1,4-diene-3,17-dione + 2 Oxidized ferredoxin + H2O (R09860, EC 1.14.15.30). Catalysed by 3-ketosteroid 9alpha-monooxygenase subunit A: TBSG_03592; 3-ketosteroid 9alpha-monooxygenase subunit B: TBSG_03637.
- 3-Hydroxy-9,10-secoandrosta-1,3,5(10)-triene-9,17-dione <=> 3,4-Dihydroxy-9,10-secoandrosta-1,3,5(10)-triene-9,17-dione. 3-Hydroxy-9,10-secoandrosta-1,3,5(10)-triene-9,17-dione + Reduced FMN + Oxygen <=> 3,4-Dihydroxy-9,10-secoandrosta-1,3,5(10)-triene-9,17-dione + FMN + H2O (R09819, EC 1.14.14.12). Catalysed by 3-hydroxy-9,10-secoandrosta-1,3,5(10)-triene-9,17-dione monooxygenase: TBSG_03636.
- 3,4-Dihydroxy-9,10-secoandrosta-1,3,5(10)-triene-9,17-dione <=> 3-Hydroxy-5,9,17-trioxo-4,5:9,10-disecoandrosta-1(10),2-dien-4-oate. 3,4-Dihydroxy-9,10-secoandrosta-1,3,5(10)-triene-9,17-dione + Oxygen <=> 3-Hydroxy-5,9,17-trioxo-4,5:9,10-disecoandrosta-1(10),2-dien-4-oate (R04597, EC 1.13.11.25). Catalysed by 3,4-dihydroxy-9,10-secoandrosta-1,3,5(10)-triene-9,17-dione 4,5-dioxygenase: TBSG_03634.
- Links 3-Hydroxy-5,9,17-trioxo-4,5:9,10-disecoandrosta-1(10),2-dien-4-oate and 3-[(3aS,4S,7aS)-7a-Methyl-1,5-dioxo-octahydro-1H-inden-4-yl]propanoate. 3-Hydroxy-5,9,17-trioxo-4,5:9,10-disecoandrosta-1(10),2-dien-4-oate + H2O <=> 3-[(3aS,4S,7aS)-7a-Methyl-1,5-dioxo-octahydro-1H-inden-4-yl]propanoate + (2Z,4Z)-2-Hydroxyhexa-2,4-dienoate (R09883, EC 3.7.1.17). Catalysed by 4,5:9,10-diseco-3-hydroxy-5,9,17-trioxoandrosta-1(10),2-diene-4-oate hydrolase: TBSG_03635.
- 3-[(3aS,4S,7aS)-7a-Methyl-1,5-dioxo-octahydro-1H-inden-4-yl]propanoate <=> 3-[(3aS,4S,7aS)-7a-Methyl-1,5-dioxo-octahydro-1H-inden-4-yl]propanoyl-CoA. ATP + 3-[(3aS,4S,7aS)-7a-Methyl-1,5-dioxo-octahydro-1H-inden-4-yl]propanoate + CoA <=> AMP + Diphosphate + 3-[(3aS,4S,7aS)-7a-Methyl-1,5-dioxo-octahydro-1H-inden-4-yl]propanoyl-CoA (R10769, EC 6.2.1.41). Catalysed by HIP---CoA ligase: TBSG_03627.
- 3-[(3aS,4S,7aS)-7a-Methyl-1,5-dioxo-octahydro-1H-inden-4-yl]propanoyl-CoA <=> 3-[(3aS,4S,5R,7aS)-5-Hydroxy-7a-methyl-1-oxooctahydro-1H-inden-4-yl]propanoyl-CoA (R13475, EC 1.1.-.-). Catalysed by hydroxylacyl dehydrogenase: TBSG_03625.
- N-Succinyl-LL-2,6-diaminoheptanedioate <=> LL-2,6-Diaminoheptanedioate. N-Succinyl-LL-2,6-diaminoheptanedioate + H2O <=> Succinate + LL-2,6-Diaminoheptanedioate (R02734, EC 3.5.1.18). Catalysed by succinyl-diaminopimelate desuccinylase: TBSG_02794.
- LL-2,6-Diaminoheptanedioate <=> meso-2,6-Diaminoheptanedioate (R02735, EC 5.1.1.7). Catalysed by diaminopimelate epimerase: TBSG_01260.
- meso-2,6-Diaminoheptanedioate <=> L-Lysine. meso-2,6-Diaminoheptanedioate <=> L-Lysine + CO2 (R00451, EC 4.1.1.20). Catalysed by diaminopimelate decarboxylase: TBSG_02701.
- L-Fuculose 1-phosphate <=> (S)-Lactaldehyde + Glycerone phosphate. L-Fuculose 1-phosphate <=> Glycerone phosphate + (S)-Lactaldehyde (R02262, EC 4.1.2.17). Catalysed by L-fuculose-phosphate aldolase: TBSG_00745.
- 2-Carboxy-2,5-dihydro-5-oxofuran-2-acetate <=> 2-Oxo-2,3-dihydrofuran-5-acetate. 2-Carboxy-2,5-dihydro-5-oxofuran-2-acetate <=> 2-Oxo-2,3-dihydrofuran-5-acetate + CO2 (R03470, EC 4.1.1.44). Catalysed by 4-carboxymuconolactone decarboxylase: TBSG_00791.
- D-Allose 6-phosphate <=> D-Allulose 6-phosphate (R09030, EC 5.3.1.6). Catalysed by ribose 5-phosphate isomerase B: TBSG_01518.
- 7-Methyl-3-oxo-6-octenoyl-CoA <=> 5-Methylhex-4-enoyl-CoA + Acetyl-CoA. 7-Methyl-3-oxo-6-octenoyl-CoA + CoA <=> 5-Methylhex-4-enoyl-CoA + Acetyl-CoA (R08091, EC 2.3.1.16). Catalysed by acetyl-CoA acyltransferase: TBSG_03612, TBSG_03622, TBSG_01193.
- (2E)-5-Methylhexa-2,4-dienoyl-CoA <=> 3-Hydroxy-5-methylhex-4-enoyl-CoA. (2E)-5-Methylhexa-2,4-dienoyl-CoA + H2O <=> 3-Hydroxy-5-methylhex-4-enoyl-CoA (R08093, EC 4.2.1.17). Catalysed by enoyl-CoA hydratase: TBSG_00935, TBSG_01498, TBSG_02521, TBSG_02934; 3-hydroxyacyl-CoA dehydrogenase / enoyl-CoA hydratase / 3-hydroxybutyryl-CoA epimerase: TBSG_03150.
- 3-Hydroxy-5-methylhex-4-enoyl-CoA <=> 5-Methyl-3-oxo-4-hexenoyl-CoA. 3-Hydroxy-5-methylhex-4-enoyl-CoA + NAD+ <=> 5-Methyl-3-oxo-4-hexenoyl-CoA + NADH + H+ (R08094, EC 1.1.1.35). Catalysed by 3-hydroxyacyl-CoA dehydrogenase / enoyl-CoA hydratase / 3-hydroxybutyryl-CoA epimerase: TBSG_03150.
- 5-Methyl-3-oxo-4-hexenoyl-CoA <=> 3-Methylcrotonyl-CoA. 5-Methyl-3-oxo-4-hexenoyl-CoA + CoA <=> 3-Methylcrotonyl-CoA + Acetyl-CoA (R08095, EC 2.3.1.16). Catalysed by acetyl-CoA acyltransferase: TBSG_03612, TBSG_03622, TBSG_01193.
- O-Phospho-L-serine <=> 3-Phosphonooxypyruvate. O-Phospho-L-serine + 2-Oxoglutarate <=> 3-Phosphonooxypyruvate + L-Glutamate (R04173, EC 2.6.1.52). Catalysed by phosphoserine aminotransferase: TBSG_03126.
- 2,3,4,5-Tetrahydrodipicolinate <=> (2S,4S)-4-Hydroxy-2,3,4,5-tetrahydrodipicolinate. 2,3,4,5-Tetrahydrodipicolinate + NAD+ + H2O <=> (2S,4S)-4-Hydroxy-2,3,4,5-tetrahydrodipicolinate + NADH + H+ (R04198, EC 1.17.1.8). Catalysed by 4-hydroxy-tetrahydrodipicolinate reductase: TBSG_01211.
- 2,3,4,5-Tetrahydrodipicolinate <=> (2S,4S)-4-Hydroxy-2,3,4,5-tetrahydrodipicolinate. 2,3,4,5-Tetrahydrodipicolinate + NADP+ + H2O <=> (2S,4S)-4-Hydroxy-2,3,4,5-tetrahydrodipicolinate + NADPH + H+ (R04199, EC 1.17.1.8). Catalysed by 4-hydroxy-tetrahydrodipicolinate reductase: TBSG_01211.
- Protoanemonin <=> cis-Acetylacrylate. Protoanemonin + H2O <=> cis-Acetylacrylate (R05510, EC 3.1.1.45). Catalysed by carboxymethylenebutenolidase: TBSG_01940.
- 2,3,4,5-Tetrahydrodipicolinate <=> N-Succinyl-2-L-amino-6-oxoheptanedioate. Succinyl-CoA + 2,3,4,5-Tetrahydrodipicolinate + H2O <=> CoA + N-Succinyl-2-L-amino-6-oxoheptanedioate (R04365, EC 2.3.1.117). Catalysed by 2,3,4,5-tetrahydropyridine-2,6-dicarboxylate N-succinyltransferase: TBSG_02795.
- N-Succinyl-LL-2,6-diaminoheptanedioate <=> N-Succinyl-2-L-amino-6-oxoheptanedioate. N-Succinyl-LL-2,6-diaminoheptanedioate + 2-Oxoglutarate <=> N-Succinyl-2-L-amino-6-oxoheptanedioate + L-Glutamate (R04475, EC 2.6.1.17). Catalysed by acetylornithine/N-succinyldiaminopimelate aminotransferase: TBSG_02350; N-succinyldiaminopimelate aminotransferase: TBSG_03152.
- cis-4-Carboxymethylenebut-2-en-4-olide <=> 2-Maleylacetate. cis-4-Carboxymethylenebut-2-en-4-olide + H2O <=> 2-Maleylacetate (R03893, EC 3.1.1.45). Catalysed by carboxymethylenebutenolidase: TBSG_01940.
- 1,2-Dichloroethane <=> 2-Chloroethanol. 1,2-Dichloroethane + H2O <=> 2-Chloroethanol + Hydrochloric acid (R05284, EC 3.8.1.5). Catalysed by haloalkane dehalogenase: TBSG_01404, TBSG_01697, TBSG_02173.
- Chloroacetaldehyde <=> Chloroacetic acid. Chloroacetaldehyde + NAD+ + H2O <=> Chloroacetic acid + NADH + H+ (R05286, EC 1.2.1.3). Catalysed by aldehyde dehydrogenase (NAD+): TBSG_00150, TBSG_00226, TBSG_00788.
- trans-1,3-Dichloropropene <=> trans-3-Chloro-2-propene-1-ol. trans-1,3-Dichloropropene + H2O <=> trans-3-Chloro-2-propene-1-ol + Hydrochloric acid (R05367, EC 3.8.1.5). Catalysed by haloalkane dehalogenase: TBSG_01404, TBSG_01697, TBSG_02173.
- trans-3-Chloro-2-propene-1-ol <=> trans-3-Chloroallyl aldehyde. trans-3-Chloro-2-propene-1-ol + NAD+ <=> trans-3-Chloroallyl aldehyde + NADH + H+ (R05233, EC 1.1.1.1). Catalysed by alcohol dehydrogenase: TBSG_02459; S-(hydroxymethyl)glutathione dehydrogenase / alcohol dehydrogenase: TBSG_00780; alcohol dehydrogenase, propanol-preferring: TBSG_02143.
- trans-3-Chloroallyl aldehyde <=> trans-3-Chloroacrylic acid. trans-3-Chloroallyl aldehyde + H2O <=> trans-3-Chloroacrylic acid + 2 H+ (R05237, EC 1.2.1.3). Catalysed by aldehyde dehydrogenase (NAD+): TBSG_00150, TBSG_00226, TBSG_00788.
- cis-1,3-Dichloropropene <=> cis-3-Chloro-2-propene-1-ol. cis-1,3-Dichloropropene + H2O <=> cis-3-Chloro-2-propene-1-ol + Hydrochloric acid (R05368, EC 3.8.1.5). Catalysed by haloalkane dehalogenase: TBSG_01404, TBSG_01697, TBSG_02173.
- cis-3-Chloro-2-propene-1-ol <=> cis-3-Chloroallyl aldehyde. cis-3-Chloro-2-propene-1-ol + NAD+ <=> cis-3-Chloroallyl aldehyde + NADH + H+ (R05234, EC 1.1.1.1). Catalysed by alcohol dehydrogenase: TBSG_02459; S-(hydroxymethyl)glutathione dehydrogenase / alcohol dehydrogenase: TBSG_00780; alcohol dehydrogenase, propanol-preferring: TBSG_02143.
- cis-3-Chloroallyl aldehyde <=> cis-3-Chloroacrylic acid. cis-3-Chloroallyl aldehyde + H2O <=> cis-3-Chloroacrylic acid + 2 H+ (R05238, EC 1.2.1.3). Catalysed by aldehyde dehydrogenase (NAD+): TBSG_00150, TBSG_00226, TBSG_00788.
- 1,3,4,6-Tetrachloro-1,4-cyclohexadiene <=> 2,4,5-Trichloro-2,5-cyclohexadiene-1-ol. 1,3,4,6-Tetrachloro-1,4-cyclohexadiene + H2O <=> 2,4,5-Trichloro-2,5-cyclohexadiene-1-ol + Hydrochloric acid (R05369, EC 3.8.1.5). Catalysed by haloalkane dehalogenase: TBSG_01404, TBSG_01697, TBSG_02173.
- 2,4,5-Trichloro-2,5-cyclohexadiene-1-ol <=> 2,5-Dichloro-2,5-cyclohexadiene-1,4-diol. 2,4,5-Trichloro-2,5-cyclohexadiene-1-ol + H2O <=> 2,5-Dichloro-2,5-cyclohexadiene-1,4-diol + Hydrochloric acid (R05370, EC 3.8.1.5). Catalysed by haloalkane dehalogenase: TBSG_01404, TBSG_01697, TBSG_02173.
- Hydroxylaminobenzene <=> 2-Aminophenol. 2-Aminophenol <=> Hydroxylaminobenzene (R05383, EC 5.4.4.1). Catalysed by (hydroxyamino)benzene mutase: TBSG_00895.
- Benzoylacetyl-CoA <=> Benzoyl-CoA. Benzoylacetyl-CoA + CoA <=> Benzoyl-CoA + Acetyl-CoA (R05506, EC 2.3.1.16). Catalysed by acetyl-CoA acyltransferase: TBSG_03612, TBSG_03622, TBSG_01193.
- Phenylpropanoate <=> cis-3-(Carboxy-ethyl)-3,5-cyclo-hexadiene-1,2-diol. Phenylpropanoate + Oxygen + NADH + H+ <=> cis-3-(Carboxy-ethyl)-3,5-cyclo-hexadiene-1,2-diol + NAD+ (R06782, EC 1.14.12.19). Catalysed by 3-phenylpropionate/trans-cinnamate dioxygenase ferredoxin reductase component: TBSG_02136.
- cis-2-Chloro-4-carboxymethylenebut-2-en-1,4-olide <=> 2-Chloromaleylacetate. cis-2-Chloro-4-carboxymethylenebut-2-en-1,4-olide + H2O <=> 2-Chloromaleylacetate (R05511, EC 3.1.1.45). Catalysed by carboxymethylenebutenolidase: TBSG_01940.
- trans-4-Carboxymethylenebut-2-en-4-olide <=> 2-Maleylacetate. trans-4-Carboxymethylenebut-2-en-4-olide + H2O <=> 2-Maleylacetate (R06838, EC 3.1.1.45). Catalysed by carboxymethylenebutenolidase: TBSG_01940.
- (R)-Limonene <=> Limonene-1,2-epoxide. (R)-Limonene + NADH + Oxygen + H+ <=> Limonene-1,2-epoxide + NAD+ + H2O (R06398, EC 1.14.13.107). Catalysed by limonene 1,2-monooxygenase: TBSG_03680.
- Limonene-1,2-epoxide <=> Limonene-1,2-diol. Limonene-1,2-epoxide + H2O <=> Limonene-1,2-diol (R05784, EC 3.3.2.8). Catalysed by limonene-1,2-epoxide hydrolase: TBSG_01246.
- 2,5-Dichloro-carboxymethylenebut-2-en-4-olide <=> 2,5-Dichloro-4-oxohex-2-enedioate. 2,5-Dichloro-carboxymethylenebut-2-en-4-olide + H2O <=> 2,5-Dichloro-4-oxohex-2-enedioate (R06835, EC 3.1.1.45). Catalysed by carboxymethylenebutenolidase: TBSG_01940.
- 1-Hydroxymethylnaphthalene <=> 1-Naphthaldehyde. 1-Hydroxymethylnaphthalene + NAD+ <=> 1-Naphthaldehyde + NADH + H+ (R06917, EC 1.1.1.1). Catalysed by alcohol dehydrogenase: TBSG_02459; S-(hydroxymethyl)glutathione dehydrogenase / alcohol dehydrogenase: TBSG_00780; alcohol dehydrogenase, propanol-preferring: TBSG_02143.
- (2-Naphthyl)methanol <=> 2-Naphthaldehyde. (2-Naphthyl)methanol + NAD+ <=> 2-Naphthaldehyde + NADH + H+ (R06927, EC 1.1.1.1). Catalysed by alcohol dehydrogenase: TBSG_02459; S-(hydroxymethyl)glutathione dehydrogenase / alcohol dehydrogenase: TBSG_00780; alcohol dehydrogenase, propanol-preferring: TBSG_02143.
- 2-Phenylacetamide <=> Phenylacetic acid. 2-Phenylacetamide + H2O <=> Phenylacetic acid + Ammonia (R02540, EC 3.5.1.4). Catalysed by amidase: TBSG_01092, TBSG_01621, TBSG_02732, TBSG_03240, TBSG_03449.
- beta-1,2,3,4,5,6-Hexachlorocyclohexane <=> beta-2,3,4,5,6-Pentachlorocyclohexanol. beta-1,2,3,4,5,6-Hexachlorocyclohexane + H2O <=> beta-2,3,4,5,6-Pentachlorocyclohexanol + Hydrochloric acid (R07669, EC 3.8.1.5). Catalysed by haloalkane dehalogenase: TBSG_01404, TBSG_01697, TBSG_02173.
- beta-2,3,4,5,6-Pentachlorocyclohexanol <=> beta-2,3,5,6-Tetrachloro-1,4-cyclohexanediol. beta-2,3,4,5,6-Pentachlorocyclohexanol + H2O <=> beta-2,3,5,6-Tetrachloro-1,4-cyclohexanediol + Hydrochloric acid (R07670, EC 3.8.1.5). Catalysed by haloalkane dehalogenase: TBSG_01404, TBSG_01697, TBSG_02173.
- Thiobenzamide <=> Thiobenzamide S-oxide. Thiobenzamide + Oxygen + NADPH + H+ <=> Thiobenzamide S-oxide + NADP+ + H2O (R07836, EC 1.14.13.-). Catalysed by monooxygenase: TBSG_00890, TBSG_03927.
- Thiobenzamide S-oxide <=> Thiobenzamide S,S-dioxide. Thiobenzamide S-oxide + NADPH + H+ + Oxygen <=> Thiobenzamide S,S-dioxide + NADP+ + H2O (R07837, EC 1.14.13.-). Catalysed by monooxygenase: TBSG_00890, TBSG_03927.
- Benzamide <=> Benzoate. Benzamide + H2O <=> Benzoate + Ammonia (R05590, EC 3.5.1.4). Catalysed by amidase: TBSG_01092, TBSG_01621, TBSG_02732, TBSG_03240, TBSG_03449.
- 2,4-Diamino-6-nitrotoluene <=> 4-Acetamido-2-amino-6-nitrotoluene. 2,4-Diamino-6-nitrotoluene + Acetyl-CoA <=> 4-Acetamido-2-amino-6-nitrotoluene + CoA (R08036, EC 2.3.1.5). Catalysed by arylamine N-acetyltransferase: TBSG_03632.
- Links (R)-(+)-Citronellal and Citronellate. (R)-(+)-Citronellal + NAD+ + H2O <=> Citronellate + NADH + H+ (R08087, EC 1.2.1.-). Catalysed by citronellol/citronellal dehydrogenase: TBSG_03293.
- Links (S)-(-)-Citronellal and Citronellate. (S)-(-)-Citronellal + NAD+ + H2O <=> Citronellate + NADH + H+ (R08096, EC 1.2.1.-). Catalysed by citronellol/citronellal dehydrogenase: TBSG_03293.
- 5-Fluoromuconolactone <=> 2-Maleylacetate. 5-Fluoromuconolactone + H2O <=> 2-Maleylacetate + Hydrofluoric acid (R08120, EC 3.1.1.45). Catalysed by carboxymethylenebutenolidase: TBSG_01940.
- 4-Fluoromuconolactone <=> 2-Maleylacetate. 4-Fluoromuconolactone + H2O <=> 2-Maleylacetate + Hydrofluoric acid (R08121, EC 3.1.1.45). Catalysed by carboxymethylenebutenolidase: TBSG_01940.
- 2,3,5-Trichlorodienelactone <=> 2,3,5-Trichloromaleylacetate. 2,3,5-Trichlorodienelactone + H2O <=> 2,3,5-Trichloromaleylacetate (R09136, EC 3.1.1.45). Catalysed by carboxymethylenebutenolidase: TBSG_01940.
- 3-Chloro-2-methyldienelactone <=> 3-Chloro-2-methylmaleylacetate. 3-Chloro-2-methyldienelactone + H2O <=> 3-Chloro-2-methylmaleylacetate (R09220, EC 3.1.1.45). Catalysed by carboxymethylenebutenolidase: TBSG_01940.
- 2-Chloro-5-methyl-cis-dienelactone <=> 2-Chloro-5-methylmaleylacetate. 2-Chloro-5-methyl-cis-dienelactone + H2O <=> 2-Chloro-5-methylmaleylacetate (R09222, EC 3.1.1.45). Catalysed by carboxymethylenebutenolidase: TBSG_01940.
- (S)-Limonene <=> (4S)-Limonene-1,2-epoxide. (S)-Limonene + NADH + H+ + Oxygen <=> (4S)-Limonene-1,2-epoxide + NAD+ + H2O (R09385, EC 1.14.13.107). Catalysed by limonene 1,2-monooxygenase: TBSG_03680.
- (4S)-Limonene-1,2-epoxide <=> (1R,2R,4S)-Limonene-1,2-diol. (4S)-Limonene-1,2-epoxide + H2O <=> (1R,2R,4S)-Limonene-1,2-diol (R09387, EC 3.3.2.8). Catalysed by limonene-1,2-epoxide hydrolase: TBSG_01246.
- (S)-Limonene <=> (4S)-Limonene-1,2-epoxide. (S)-Limonene + NADPH + Oxygen + H+ <=> (4S)-Limonene-1,2-epoxide + NADP+ + H2O (R09389, EC 1.14.13.107). Catalysed by limonene 1,2-monooxygenase: TBSG_03680.
- (R)-Limonene <=> Limonene-1,2-epoxide. (R)-Limonene + NADPH + Oxygen + H+ <=> Limonene-1,2-epoxide + NADP+ + H2O (R09393, EC 1.14.13.107). Catalysed by limonene 1,2-monooxygenase: TBSG_03680.
- Cholesterol <=> Cholest-4-en-3-one. Cholesterol + NAD+ <=> Cholest-4-en-3-one + NADH + H+ (R09920, EC 1.1.1.145, 5.3.3.1). Catalysed by 3beta-hydroxy-Delta5-steroid dehydrogenase / steroid Delta-isomerase: TBSG_02893.
- 5-Androstene-3,17-dione <=> Androstenedione (R09955, EC 5.3.3.1). Catalysed by steroid Delta-isomerase: TBSG_00779.
- Links beta-Citronellol and (R)-(+)-Citronellal. beta-Citronellol + NAD+ <=> (R)-(+)-Citronellal + NADH + H+ (R10125, EC 1.1.1.-). Catalysed by citronellol/citronellal dehydrogenase: TBSG_03293.
- Links (-)-Citronellol and (S)-(-)-Citronellal. (-)-Citronellol + NAD+ <=> (S)-(-)-Citronellal + NADH + H+ (R10126, EC 1.1.1.-). Catalysed by citronellol/citronellal dehydrogenase: TBSG_03293.
- 3,24-Dioxocholest-4-en-26-oyl-CoA <=> 3-Oxochol-4-en-24-oyl-CoA. 3,24-Dioxocholest-4-en-26-oyl-CoA + CoA <=> 3-Oxochol-4-en-24-oyl-CoA + Propanoyl-CoA (R13467, EC 2.3.1.16). Catalysed by acetyl-CoA acyltransferase: TBSG_03612, TBSG_03622, TBSG_01193.
- 3-Oxochol-4-en-24-oyl-CoA <=> 3-Oxochol-4,22-dien-24-oyl-CoA. 3-Oxochol-4-en-24-oyl-CoA + Acceptor <=> 3-Oxochol-4,22-dien-24-oyl-CoA + Reduced acceptor (R13468, EC 1.3.99.-). Catalysed by 3-oxochol-4-en-24-oyl-CoA dehydrogenase: TBSG_03639.
- (22S)-Hydroxy-3-oxochol-4-en-24-oyl-CoA <=> 3,22-Dioxochol-4-en-24-oyl-CoA. (22S)-Hydroxy-3-oxochol-4-en-24-oyl-CoA + NAD+ <=> 3,22-Dioxochol-4-en-24-oyl-CoA + NADH + H+ (R13470, EC 1.1.1.-). Catalysed by (22S)-hydroxy-3-oxochol-4-en-24-oyl-CoA dehydrogenase: TBSG_03569.
- 3,22-Dioxochol-4-en-24-oyl-CoA <=> 3-Oxopregnene-20-carboxyl-CoA. 3,22-Dioxochol-4-en-24-oyl-CoA + CoA <=> 3-Oxopregnene-20-carboxyl-CoA + Acetyl-CoA (R13471, EC 2.3.1.16). Catalysed by acetyl-CoA acyltransferase: TBSG_03612, TBSG_03622, TBSG_01193.
- 3-Oxo-4,17-pregnadiene-20-carboxyl-CoA <=> 17-Hydroxy-3-oxo-4-pregnene-20-carboxyl-CoA. 3-Oxo-4,17-pregnadiene-20-carboxyl-CoA + H2O <=> 17-Hydroxy-3-oxo-4-pregnene-20-carboxyl-CoA (R13473, EC 4.2.1.-). Catalysed by 3-oxo-4,17-pregnadiene-20-carboxyl-CoA hydratase alpha subunit: TBSG_03608; 3-oxo-4,17-pregnadiene-20-carboxyl-CoA hydratase beta subunit: TBSG_03607.
- 17-Hydroxy-3-oxo-4-pregnene-20-carboxyl-CoA <=> Androstenedione. 17-Hydroxy-3-oxo-4-pregnene-20-carboxyl-CoA <=> Androstenedione + Propanoyl-CoA (R13474, EC 4.1.3.-). Catalysed by 17-hydroxy-3-oxo-4-pregnene-20-carboxyl-CoA lyase: TBSG_03606.
- (2E)-3-[(3aS,4S,5R,7aS)-5-Hydroxy-7a-methyl-1-oxooctahydro-1H-inden-4-yl]prop-2-enoyl-CoA <=> 3-[(3aS,4S,5R,7aS)-5-Hydroxy-7a-methyl-1-oxooctahydro-1H-inden-4-yl]-3-hydroxypropanoyl-CoA. (2E)-3-[(3aS,4S,5R,7aS)-5-Hydroxy-7a-methyl-1-oxooctahydro-1H-inden-4-yl]prop-2-enoyl-CoA + H2O <=> 3-[(3aS,4S,5R,7aS)-5-Hydroxy-7a-methyl-1-oxooctahydro-1H-inden-4-yl]-3-hydroxypropanoyl-CoA (R13477, EC 4.2.1.-). Catalysed by enoyl-CoA hydratase: TBSG_00132.
- 3-[(3aS,4S,5R,7aS)-5-Hydroxy-7a-methyl-1-oxooctahydro-1H-inden-4-yl]-3-oxopropanoyl-CoA <=> (3aS,4S,5R,7aS)-5-Hydroxy-7a-methyl-1-oxooctahydro-1H-indene-4-carboxyl-CoA + Acetyl-CoA. 3-[(3aS,4S,5R,7aS)-5-Hydroxy-7a-methyl-1-oxooctahydro-1H-inden-4-yl]-3-oxopropanoyl-CoA + CoA <=> (3aS,4S,5R,7aS)-5-Hydroxy-7a-methyl-1-oxooctahydro-1H-indene-4-carboxyl-CoA + Acetyl-CoA (R13479, EC 2.3.1.16). Catalysed by acetyl-CoA acyltransferase: TBSG_03612, TBSG_03622, TBSG_01193.
- (3aS,4S,5R,7aS)-5-Hydroxy-7a-methyl-1-oxooctahydro-1H-indene-4-carboxyl-CoA <=> (7aS)-7a-Methyl-1,5-dioxo-2,3,5,6,7,7a-hexahydro-1H-indene-4-carboxyl-CoA (R13480). Catalysed by hydroxylacyl dehydrogenase: TBSG_03625; acyl-CoA dehydrogenase: TBSG_03619.
- (3R)-2-(2-carboxyethyl)-3-methyl-6-oxocyclohex-1-ene-1-carboxyl-CoA <=> 9-Carboxy-6-methyl-3,7-dioxononanoyl-CoA. (3R)-2-(2-carboxyethyl)-3-methyl-6-oxocyclohex-1-ene-1-carboxyl-CoA + H2O <=> 9-Carboxy-6-methyl-3,7-dioxononanoyl-CoA (R13482, EC 4.1.-.-). Catalysed by COCHEA-CoA hydrolase alpha subunit: TBSG_03617; COCHEA-CoA hydrolase beta subunit: TBSG_03618.
- 9-Carboxy-6-methyl-3,7-dioxononanoyl-CoA <=> 7-Carboxy-4-methyl-5-oxoheptanoyl-CoA. 9-Carboxy-6-methyl-3,7-dioxononanoyl-CoA + CoA <=> 7-Carboxy-4-methyl-5-oxoheptanoyl-CoA + Acetyl-CoA (R13483, EC 2.3.1.16). Catalysed by acetyl-CoA acyltransferase: TBSG_03612, TBSG_03622, TBSG_01193.

[Other genes on the map]
- TBSG_02855: alpha-methylacyl-CoA racemase mcr [K01796; EC 5.1.99.4]
- TBSG_03155: fatty-acid-CoA racemase far [K01796; EC 5.1.99.4]
- TBSG_03610: acyl-CoA dehydrogenase fadE28 [K22821; EC 1.3.99.-]
- TBSG_03609: acyl-CoA dehydrogenase fadE29 [K22822; EC 1.3.99.-]
- TBSG_03604: dehydrogenase [K28218; EC 4.2.1.-]
- TBSG_03630: acyl-CoA dehydrogenase fadE33 [K28221; EC 1.3.99.-]
- TBSG_03626: acyl-CoA dehydrogenase fadE30 [K28222; EC 1.3.99.-]
- TBSG_03614: short-chain type dehydrogenase/reductase [K28225; EC 1.1.-.-]
- TBSG_03616: enoyl-CoA hydratase echA20 [K28227; EC 4.1.-.-]
- TBSG_03628: acyl-CoA dehydrogenase fadE31 [K28230; EC 1.3.99.-]
- TBSG_03629: acyl-CoA dehydrogenase fadE32 [K28231; EC 1.3.99.-]
- TBSG_02067: enoyl-CoA hydratase echA13 [K28232; EC 4.2.1.-]

[Modules complete in this genome]
- Pentose phosphate pathway (Pentose phosphate cycle) (M00004)
- Pentose phosphate pathway, oxidative phase, glucose-6P => ribulose-5P (M00006)
- Pentose phosphate pathway, non-oxidative phase, fructose-6P => ribose-5P (M00007)
- Assimilatory sulfate reduction, sulfate => H2S (M00176)
- Dissimilatory nitrate reduction, nitrate => ammonia (M00530)
- Phosphate acetyltransferase-acetate kinase pathway, acetyl-CoA => acetate (M00579)
- Methylcitrate cycle (M00982)
